One subsystem of CL_bin_27_pep (JianfengLiu1/Biohydrogen_GEMs_iMeta), a genome-scale metabolic model of an organism or community that the file does not name: 3 reactions and 1 gene.
The model file names no subsystems; reactions are grouped by the subsystem or pathway that their identifiers have in BiGG, VMH, KEGG or MetaCyc, so a group may be only a fragment of its pathway.

- Hydrogen peroxide + Methanol -> Formaldehyde + 2 H2O in the cytosol. Peroxidase (multiple substrates) (EC 1.11.1.21, 1.11.1.6, 1.11.1.7), no gene assigned.
- Carboxymycobactin T (R=8 carbon, final carbon is carboxyl group) [cytosol] + Iron (Fe3+) [extracellular space] -> Iron(III) chelated carboxymycobactin T (R=8 carbon, final carbon is carboxyl group) [cytosol]. CMCBTFL, encoded by CL_bin_27_GM000597.
- Iron(III) chelated carboxymycobactin T (R=8 carbon, final carbon is carboxyl group) -> Carboxymycobactin T (R=8 carbon, final carbon is carboxyl group) + Iron (Fe3+) + H+ in the cytosol. CMCBTFU, encoded by CL_bin_27_GM000597.

Subsystem: Redox Metabolism